Tropane, piperidine and pyridine alkaloid biosynthesis in Francisella tularensis subsp. holarctica (strain FTNF002-00 / FTA)
Subsystem of Path2Models BMID000000141737, a genome-scale metabolic model of Francisella tularensis subsp. holarctica (strain FTNF002-00 / FTA). It holds 3 reactions and 3 genes.
The model assigns no subsystems; reactions are grouped by the KEGG pathway of their KEGG reaction, so a group may be only a fragment of its pathway. Arrows are two-way because the pipeline did not curate directions.

reaction | equation | compartment | EC | gene rule | PMID
MNXR3346_i: L-lysine carboxy-lyase (cadaverine-forming) | H(+) + L-lysinium(1+) <-> CO(2) + cadaverine | intracellular | 4.1.1.18 | FTA_0502 | -
MNXR32168_i: L-Phenylalanine:2-oxoglutarate aminotransferase | 2-oxoglutarate + L-phenylalanine <-> keto-phenylpyruvate + L-glutamate | intracellular | 2.6.1.1, 2.6.1.24, 2.6.1.42, 2.6.1.5, 2.6.1.57, 2.6.1.58, 2.6.1.60, 2.6.1.7, 2.6.1.9 | FTA_0410 or FTA_0834 | -
MNXR8072_i: L-phenylalanine:pyruvate aminotransferase | pyruvate + L-phenylalanine <-> keto-phenylpyruvate + L-alanine zwitterion | intracellular | 2.6.1.58 | FTA_0410 or FTA_0834 | -